One subsystem of CS_Ca_W_Cu (mkulyashov/20ZR_CS_GSM_model_mSystems), a genome-scale metabolic model of an organism or community that the file does not name: 19 reactions and 17 genes.
The model file names no subsystems; reactions are grouped by the subsystem or pathway that their identifiers have in BiGG, VMH, KEGG or MetaCyc, so a group may be only a fragment of its pathway.

reaction | equation | compartment | EC | gene rule | PMID
aspartate carbamoyltransferase | L-aspartate + carbamoyl-phosphate -> H+ + phosphate + N-carbamoyl-L-aspartate | cytosol | 2.1.3.2 | MEALZ_3886 | -
ctp synthase (glutamine) | H2O + ATP + UTP + L-glutamine -> 2 H+ + ADP + phosphate + L-glutamate + CTP | cytosol | 6.3.4.2 | MEALZ_1460 | -
glutamine phosphoribosyldiphosphate amidotransferase | H2O + 5-phospho-alpha-D-ribose 1-diphosphate + L-glutamine -> diphosphate + L-glutamate + 5-phospho-beta-D-ribosyl-amine | cytosol | 2.4.2.14 | MEALZ_1489 | -
phosphoribosylglycinamide synthase | ATP + glycine + 5-phospho-beta-D-ribosyl-amine -> H+ + ADP + phosphate + 5-phospho-ribosyl-glycineamide | cytosol | 6.3.4.13 | MEALZ_2306 | -
phosphoribosylglycinamide formyltransferase | 10-formyl-tetrahydrofolate + 5-phospho-ribosyl-glycineamide -> H+ + tetrahydrofolate + 5'-phosphoribosyl-N-formylglycineamide | cytosol | 2.1.2.2 | MEALZ_1356 | -
phosphoribosylformylglycinamidine synthase | H2O + ATP + L-glutamine + 5'-phosphoribosyl-N-formylglycineamide -> H+ + ADP + phosphate + L-glutamate + 5-phosphoribosyl-N-formylglycineamidine | cytosol | 6.3.5.3 | MEALZ_1778 | -
phosphoribosylaminoimidazole carboxylase | ATP + bicarbonate + 5-amino-1-(5-phospho-D-ribosyl)imidazole -> 2 H+ + ADP + phosphate + N5-carboxyaminoimidazole ribonucleotide | cytosol | 6.3.4.18 | MEALZ_1364 and MEALZ_1365 | -
carboxyaminoimidazole ribonucleotide mutase | N5-carboxyaminoimidazole ribonucleotide -> 5-amino-1-(5-phospho-D-ribosyl)imidazole-4-carboxylate | cytosol | 5.4.99.18 | - | -
phosphoribosylaminoimidazole-succinocarboxamide synthase | ATP + L-aspartate + 5-amino-1-(5-phospho-D-ribosyl)imidazole-4-carboxylate -> H+ + ADP + phosphate + 5'-phosphoribosyl-4-(N-succinocarboxamide)-5-aminoimidazole | cytosol | 6.3.2.6 | MEALZ_0128 | -
adenylosuccinate lyase | 5'-phosphoribosyl-4-(N-succinocarboxamide)-5-aminoimidazole -> fumarate + aminoimidazole carboxamide ribonucleotide | cytosol | 4.3.2.2 | MEALZ_2596 | -
phosphoribosylaminoimidazolecarboxamide formyltransferase | 10-formyl-tetrahydrofolate + aminoimidazole carboxamide ribonucleotide -> tetrahydrofolate + phosphoribosyl-formamido-carboxamide | cytosol | 2.1.2.3 | MEALZ_2305 | -
imp cyclohydrolase | phosphoribosyl-formamido-carboxamide -> H2O + IMP | cytosol | 2.1.2.3, 3.5.4.10 | MEALZ_2305 | -
adenylosuccinate synthetase | L-aspartate + IMP + GTP -> 2 H+ + phosphate + GDP + adenylo-succinate | cytosol | 6.3.4.4 | MEALZ_3058 | -
adenylsuccinate lyase | adenylo-succinate -> AMP + fumarate | cytosol | 4.3.2.2 | MEALZ_2596 | -
(s)-dihydroorotate:fumarate oxidoreductase | fumarate + dihydro-L-orotate -> orotate + succinate | cytosol | 1.3.98.1 | MEALZ_0603 | -
orotate phosphoribosyltransferase | 5-phospho-alpha-D-ribose 1-diphosphate + orotate -> diphosphate + orotidine-5'-phosphate | cytosol | 2.4.2.10 | MEALZ_0156 | -
orotidine-5'-phosphate decarboxylase | H+ + orotidine-5'-phosphate -> CO2 + UMP | cytosol | 4.1.1.23 | MEALZ_0565 | -
imp dehydrogenase | H2O + NAD+ + IMP -> H+ + NADH + XMP | cytosol | 1.1.1.205 | MEALZ_0101 | -
gmp synthase | H2O + ATP + L-glutamine + XMP -> 2 H+ + AMP + diphosphate + L-glutamate + GMP | cytosol | 6.3.5.2 | MEALZ_0102 | -

Subsystem: Purine and Pyrimidine Biosynthesis